Pathway: Two-component system - Erwinia amylovora CFBP1430
KEGG pathway eam02020
Organism: Erwinia amylovora CFBP1430 (Prokaryotes > Bacteria > Enterobacteria > Erwinia)
Genes are placed on KEGG's reference pathway by orthology. The organism may not use every step.
Class: Environmental Information Processing > Signal transduction

Two-component signal transduction systems enable bacteria to sense, respond, and adapt to changes in their environment or in their intracellular state. Each two-component system consists of a sensor protein-histidine kinase (HK) and a response regulator (RR). In the prototypical two-component pathway, the sensor HK phosphorylates its own conserved His residue in response to a signal(s) in the environment. Subsequently, the phosphoryl group of HK is transferred onto a specific Asp residue on the RR. The activated RR can then effect changes in cellular physiology, often by regulating gene expression. Two-component pathways thus often enable cells to sense and respond to stimuli by inducing changes in transcription.

Interactions and regulation (reference wiring, genes placed by orthology):
Orthophosphate is linked to phoR (relation type not given).
phoR activates phoB by phosphorylation.
phoB induces expression of phoA.
Nitrate/Nitrite is linked to narQ (relation type not given).
narQ activates narP by phosphorylation.
Magnesium cation is linked to phoQ (relation type not given).
phoQ activates phoP by phosphorylation.
phoP induces expression of pagC and pagO.
Polymyxin B is linked to phoQ (relation type not given).
Potassium cation is linked to envZ (relation type not given).
envZ activates ompR by phosphorylation.
ompR induces expression of ompC and ompN.
D-Glucose 6-phosphate is linked to uhpC (relation type not given).
rstB activates rstA by phosphorylation.
cpxA activates cpxR1 by phosphorylation.
cpxR1 induces expression of htrA and yqjB.
yqjB activates envZ.
D-Glucose is linked to the complex of rcsC1 + rcsF (relation type not given).
The complex of rcsC1 + rcsF activates yojN by phosphorylation.
yojN activates the complex of rcsA + rcsB3/rcsB1 by phosphorylation.
expR activates uvrY.
rsmA induces expression of barA.
barA activates uvrY by phosphorylation.
Fe3+ is linked to basS (relation type not given).
basS activates basR by phosphorylation.
basR induces expression of yfbE.
baeS activates baeR by phosphorylation.
baeR induces expression of cmeB.
baeR represses expression of yegM/mdtA, yegN/mdtB and yegO/mdtC.
Potassium cation activates kdpD.
kdpD activates kdpE by phosphorylation.
kdpE induces expression of kdpA, kdpB, kdpC and EAMY_3573 [kdpF].
Ubiquinone/Menaquinone/2-Demethylmenaquinone inhibits arcB.
arcB activates arcA by phosphorylation.
glnD activates glnB.
glnB activates glnL.
glnL activates glnG by phosphorylation.
glnG induces expression of glnA.
Nitrogen is linked to glnL (relation type not given).
yfhK activates the complex of yfhA + rpoN by phosphorylation.
The complex of cheA1/cheA3 + aer group (aer, tsr1, tsr3, tsr7, tsr5, tap3, tar1, tar3, EAMY_3565 [mcp]) + cheW1/cheW3 activates cheY1/cheY3, cheB1/cheB3 and cheV by phosphorylation.
cheB1/cheB3 inhibits aer group by demethylation.
cheR1/cheR3 activates aer group by methylation.
Fumarate is linked to yjdH (relation type not given).
yjdH activates yjdG by phosphorylation.
flgM/fFlgM inhibits fliA1/fliA3.

Genes:
phoR (EAMY_0939): Phosphate regulon histidine kinase [K07636; EC 2.7.13.3]
phoB (EAMY_0938): Phosphate regulon transcriptional regulatory protein phoB [K07657]
phoA (EAMY_2120): Alkaline phosphatase [K01077; EC 3.1.3.1]
pstS3 (EAMY_3694): PhosphateABC transport system, periplasmic component pstS precursor (PBP) [K02040]
pstS1 (EAMY_0940): putative phosphate binding protein [K02040]
phoQ (EAMY_1530): sensor protein kinase [K07637; EC 2.7.13.3]
phoP (EAMY_1531): Response regulator phoP [K07660]
pagC (EAMY_0669): Virulence membrane protein pagC precursor [K07804]
pagO (EAMY_0991): Protein pagO [K07790]
envZ (EAMY_3444): protein histidine kinase/phosphatase sensor for OmpR [K07638; EC 2.7.13.3]
ompR (EAMY_3445): two-component response regulator OmpR [K07659]
ompC (EAMY_2339): Outer membrane protein 1B precursor [K09475]
ompN (EAMY_1364): Outer membrane protein precursor (Porin) [K09476]
cpxA (EAMY_0104): two-component sensor kinase [K07640; EC 2.7.13.3]
cpxR1 (EAMY_0105): Alkaline phosphatase synthesis transcriptional regulatory protein phoP [K07662]
yqjB (EAMY_3102): Protein-export membrane protein secD [K25864]
rstB (EAMY_1838): two component sensor kinase [K07639; EC 2.7.13.3]
rstA (EAMY_1827): probable transcriptional regulator ycf27 [K07661]
htrA (EAMY_2765): serine endoprotease DO precursor [K04771; EC 3.4.21.107]
baeS (EAMY_2265): putative two-component system sensor kinase [K07642; EC 2.7.13.3]
baeR (EAMY_2266): probable transcriptional regulator ycf27 [K07664]
yegM (EAMY_2262): Multidrug resistance protein precursor [K07799]
mdtA (EAMY_0683): putative multidrug efflux system inner membrane protein [K07799]
yegN (EAMY_2263): Multidrug resistance protein [K07788]
mdtB (EAMY_0684): Cation/multidrug efflux pump [K07788]
yegO (EAMY_2264): Multidrug resistance protein [K07789]
mdtC (EAMY_0685): Cation/multidrug efflux pump mdtC [K07789]
cmeB (EAMY_2508): putative HAE1 family transporter [K18324]
basS (EAMY_0335): two-component sensor kinase [K07643; EC 2.7.13.3]
basR (EAMY_0336): probable transcriptional regulator ycf27 [K07771]
yfbE (EAMY_1084): UDP-4-amino-4-deoxy-L-arabinose-oxoglutarateaminotransferase [K07806; EC 2.6.1.87]
flhD3 (EAMY_2655): Transcriptional activator FlhD [K02403]
flhD1 (EAMY_2100): Transcriptional activator FlhD [K02403]
flhC3 (EAMY_2654): Flagellar transcriptional activator FlhC [K02402]
flhC1 (EAMY_2099): Flagellar transcriptional activator FhC [K02402]
fliC3 (EAMY_2675): flagellin, filament structural protein FliC [K02406]
fliC1 (EAMY_2141): flagellin, filament structural protein FliC [K02406]
fliA1 (EAMY_2139): RNA polymerase sigma factor FliA/RpoD [K02405]
fliA3 (EAMY_2656): RNA polymerase sigma factor FliA/RpoD [K02405]
motA1 (EAMY_2097): Chemotaxis protein MotA (Motility protein A) [K02556]
motA3 (EAMY_2653): Chemotaxis protein motA (Motility protein A) [K02556]
kdpD (EAMY_3569): two-component system, sensor kinase protein KdpD [K07646; EC 2.7.13.3]
kdpE (EAMY_1154): Transcriptional regulatory protein kdpE [K07667]
kdpA (EAMY_3572): potassium-transporting ATPase A chain [K01546]
kdpB (EAMY_3571): potassium-transporting ATPase, B subunit [K01547; EC 7.2.2.6]
kdpC (EAMY_3570): P-type ATPase, high-affinity potassium transport system, C chain [K01548]
EAMY_3573: hypothetical protein predicted by Glimmer/Critica [K01545]
arcB (EAMY_0309): aerobic respiration sensor-response protein [K07648; EC 2.7.13.3]
arcA (EAMY_2954): probable transcriptional regulator ycf27 [K07773]
lscC (EAMY_3695): levansucrase [K00692; EC 2.4.1.10]
dnaA (EAMY_3678): Chromosomal replication initiator protein dnaA [K02313]
vanX (EAMY_0704): D-alanyl-D-alanine dipeptidase [K08641; EC 3.4.13.22]
yjdH (EAMY_1565): putative 2-component sensor protein [K07701; EC 2.7.13.3]
yjdG (EAMY_1564): Transcriptional regulatory protein citT [K07703]
sfcA (EAMY_2284): NAD-dependent malic enzyme [K00027; EC 1.1.1.38]
narQ (EAMY_2506): sensor for nitrate reductase system, protein histidine kinase (acts on NarP and NarL) [K07674; EC 2.7.13.3]
narP (EAMY_2507): Nitrate/nitrite response regulator protein homolog [K07685]
uhpC (EAMY_0372): Regulatory protein uhpC [K07783]
rcsF (EAMY_2731): Exopolysaccharide synthesis regulator [K06080]
rcsC1 (EAMY_2343): Two component sensor kinase/response regulator protein RcsC [K07677; EC 2.7.13.3]
yojN (EAMY_2341): putative two-component system sensor kinase [K07676; EC 2.7.13.3]
rcsA (EAMY_1498): Colanic acid capsular biosynthesis activation protein A [K07781]
rcsB3 (EAMY_2342): activator of exoploysaccharide synthesis [K07687]
rcsB1 (EAMY_0054): Fimbriae Z protein [K07687]
barA (EAMY_0733): sensor histidine kinase/response regulator [K07678; EC 2.7.13.3]
uvrY (EAMY_1416): putative 2-component transcriptional regulator UvrY [K07689]
expR (EAMY_1411): Transcriptional activator protein ExpR [K07782]
rsmA (EAMY_0808): Carbon storage regulator homolog [K03563]
ampC (EAMY_0516): beta-lactamase [K01467; EC 3.5.2.6]
csuE (EAMY_0474): hypothetical protein [K27078]
csuB (EAMY_0477): hypothetical protein [K27078]
csuA (EAMY_0478): type I pilus protein CsuA/B [K27078]
csuC (EAMY_0476): Uncharacterized fimbrial chaperone ybgP precursor [K07346]
csuD (EAMY_0475): Outer membrane usher protein fimD precursor [K07347]
yraJ (EAMY_0243): Outer membrane usher protein fimD precursor [K07347]
glnD (EAMY_2762): protein-P-II uridylyltransferase [K00990; EC 2.7.7.59]
glnB (EAMY_2606): Nitrogen regulatory protein P-II [K04751]
glnL (EAMY_0035): histidine protein kinase sensor for GlnG regulator (nitrogen regulator II, NRII) [K07708; EC 2.7.13.3]
glnG (EAMY_0034): Transcriptional regulatory protein glnG [K07712]
glnA (EAMY_0036): Glutamine synthetase [K01915; EC 6.3.1.2]
vraB (EAMY_2827): 3-ketoacyl-CoA thiolase [K00626; EC 2.3.1.9]
dctA (EAMY_3599): C4-dicarboxylate transport protein [K11103]
rpoN (EAMY_0316): RNA polymerase sigma-54 factor [K03092]
yfhK (EAMY_2609): putative 2-component sensor protein [K07711; EC 2.7.13.3]
yfhA (EAMY_2607): Two-component system response regulator [K07715]
cheR1 (EAMY_2089): chemotaxis protein methyltransferase CheR [K00575; EC 2.1.1.80]
cheR3 (EAMY_2696): chemotaxis protein methyltransferase CheR [K00575; EC 2.1.1.80]
EAMY_3565: Methyl-accepting chemotaxis protein III [K03406]
tar1 (EAMY_1810): Methyl-accepting chemotaxis protein II [K03406]
tar3 (EAMY_3147): Methyl-accepting chemotaxis serine transducer [K03406]
tsr1 (EAMY_0612): Methyl-accepting chemotaxis protein IV [K05874]
tsr3 (EAMY_2093): Methyl-accepting chemotaxis protein [K05874]
tsr7 (EAMY_3131): Methyl-accepting chemotaxis citrate transducer [K05874]
tsr5 (EAMY_2657): Methyl-accepting chemotaxis protein [K05874]
tap3 (EAMY_2090): Methyl-accepting chemotaxis protein I [K05877]
aer (EAMY_3273): Methyl-accepting chemotaxis serine transducer [K03776]
cheW1 (EAMY_2094): Chemotaxis protein cheW [K03408]
cheW3 (EAMY_2650): Chemotaxis protein CheW [K03408]
cheA1 (EAMY_2095): chemotaxis protein CheA [K03407; EC 2.7.13.3]
cheA3 (EAMY_2651): chemotaxis protein CheA [K03407; EC 2.7.13.3]
cheY1 (EAMY_2087): Chemotaxis regulator CheY [K03413]
cheY3 (EAMY_2698): Chemotaxis regulator CheY [K03413]
cheB1 (EAMY_2088): protein-glutamate methylesterase CheB [K03412; EC 3.1.1.61, 3.5.1.44]
cheB3 (EAMY_2697): protein-glutamate methylesterase CheB [K03412; EC 3.1.1.61, 3.5.1.44]
cheV (EAMY_1515): putative chemotaxis signal transduction protein [K03415]
gltL (EAMY_1126): putative glutamate/aspartate ABC transport system, ATP-binding component [K10004; EC 7.4.2.1]
gltK (EAMY_1127): putative glutamate/aspartate ABC transport system, inner membrane component [K10002]
gltJ (EAMY_1128): putative glutamate/aspartate ABC transport system, inner membrane component [K10003]
gltI (EAMY_1130): putative glutamate/aspartate ABC transport system, periplasmic component [K10001]
crp (EAMY_3413): Catabolite gene activator [K10914]
yneH (EAMY_1796): putative glutaminase [K01425; EC 3.5.1.2]
cydA (EAMY_1093): cytochrome bd ubiquinol oxidase, subunit I [K00425; EC 7.1.1.7]
cydB (EAMY_1092): probable terminal oxidase subunit II [K00426; EC 7.1.1.7]
tolC (EAMY_0433): Outer membrane protein tolC precursor [K12340]
amsH (EAMY_2252): Amylovoran export outer membrane protein amsH precursor [K01991]
amsI (EAMY_2251): probable protein-tyrosine-phosphatase [K25307; EC 3.1.3.48]
amsA (EAMY_2250): putative tyrosine-protein kinase [K16692; EC 2.7.10.3]
wecB (EAMY_0173): UDP-N-acetylglucosamine 2-epimerase [K01791; EC 5.1.3.14]
wecC (EAMY_0174): UDP-N-acetyl-D-mannosaminuronic acid dehydrogenase [K02472; EC 1.1.1.336]
expI (EAMY_1412): Autoinducer synthesis protein expI [K13061; EC 2.3.1.184]
flgM (EAMY_1451): Negative regulator of flagellin synthesis [K02398]
fFlgM (EAMY_2670): Negative regulator of flagellin synthesis [K02398]
